Tyrosine metabolism in Lactobacillus crispatus
Subsystem of Lactobacillus crispatus strain UMNLC5 (Tjmoutinho/Lactobacillus), a genome-scale metabolic model of Lactobacillus crispatus. It holds 4 reactions and 3 genes.
The model file names no subsystems; reactions are grouped by the subsystem or pathway that their identifiers have in BiGG, VMH, KEGG or MetaCyc, so a group may be only a fragment of its pathway.

- H+ + L-Tyrosine → CO2 + Tyramine in the cytosol. L-tyrosine carboxy-lyase (tyramine-forming) (EC 4.1.1.25, 4.1.1.28), encoded by 47770__SBML_DOTISBML_DOT__peg_._736.
- H+ + L-Dopa ⇌ CO2 + Dopamine in the cytosol. 3,4-Dihydroxy-L-phenylalanine carboxy-lyase (EC 4.1.1.25, 4.1.1.28), encoded by 47770__SBML_DOTISBML_DOT__peg_._736.
- O2 + 2 p-hydroxyphenylpyruvate ⇌ 2 CO2 + 2 4-Hydroxyphenylacetate in the cytosol. 4-Hydroxyphenylpyruvate:oxygen oxidoreductase (decarboxylating) (EC 1.2.3.13), encoded by 47770__SBML_DOTISBML_DOT__peg_._685.
- NAD + 3,4-Dihydroxyphenylethyleneglycol ⇌ NADH + H+ + 3,4-Dihydroxymandelaldehyde in the cytosol. 3,4-Dihydroxyphenylethyleneglycol:NAD+ oxidoreductase (EC 1.1.1.1), encoded by 47770__SBML_DOTISBML_DOT__peg_._444.